Cardiolipin Biosynthesis CL(16:0/22:6(4Z,7Z,10Z,13Z,16Z,19Z)/16:1(9Z)/16:0) (SMP0068901, PW069914)

Organism: Mus musculus
Category: Metabolic

Summary
Cardiolipin (CL) is an important component of the inner mitochondrial membrane where it constitutes about 20% of the total lipid composition. It is essential for the optimal function of numerous enzymes that are involved in mitochondrial energy metabolism (Wikipedia). Cardiolipin biosynthesis occurs mainly in the mitochondria, but there also exists an alternative synthesis route for CDP-diacylglycerol that takes place in the endoplasmic reticulum. This second route may supplement this pathway. All membrane-localized enzymes are coloured dark green in the image. First, dihydroxyacetone phosphate (or glycerone phosphate) from glycolysis is used by the cytosolic enzyme glycerol-3-phosphate dehydrogenase [NAD(+)] to synthesize sn-glycerol 3-phosphate. Second, the mitochondrial outer membrane enzyme glycerol-3-phosphate acyltransferase esterifies an acyl-group to the sn-1 position of sn-glycerol 3-phosphate to form 1-acyl-sn-glycerol 3-phosphate (lysophosphatidic acid or LPA). Third, the enzyme 1-acyl-sn-glycerol-3-phosphate acyltransferase converts LPA into phosphatidic acid (PA or 1,2-diacyl-sn-glycerol 3-phosphate) by esterifying an acyl-group to the sn-2 position of the glycerol backbone. PA is then transferred to the inner mitochondrial membrane to continue cardiolipin synthesis. Fourth, magnesium-dependent phosphatidate cytidylyltransferase catalyzes the conversion of PA into CDP-diacylglycerol. Fifth, CDP-diacylglycerol--glycerol-3-phosphate 3-phosphatidyltransferase synthesizes phosphatidylglycerophosphate (PGP). Sixth, phosphatidylglycerophosphatase and protein-tyrosine phosphatase dephosphorylates PGP to form phosphatidylglycerol (PG). Last, cardiolipin synthase catalyzes the synthesis of cardiolipin by transferring a phosphatidyl group from a second CDP-diacylglycerol to PG. It requires a divalent metal cation cofactor.

Reactions and transport
1. NADH + Dihydroxyacetone phosphate + Hydrogen Ion => NAD + Glycerol 3-phosphate; catalysed by Glycerol-3-phosphate dehydrogenase [NAD(+)], cytoplasmic (Gpd1)
2. Palmityl-CoA + Glycerol 3-phosphate => Coenzyme A + LPA(16:0/0:0); catalysed by Glycerol-3-phosphate acyltransferase 1, mitochondrial (Gpam)
3. Docosahexaenoyl-CoA + LPA(16:0/0:0) => Coenzyme A + PA(16:0/22:6(4Z,7Z,10Z,13Z,16Z,19Z)); catalysed by 1-acyl-sn-glycerol-3-phosphate acyltransferase epsilon (Agpat5)
4. Transport: PA(16:0/22:6(4Z,7Z,10Z,13Z,16Z,19Z)) [Mitochondrial Outer Membrane] => PA(16:0/22:6(4Z,7Z,10Z,13Z,16Z,19Z)) [Mitochondrial Inner Membrane]
5. Cytidine triphosphate + PA(16:0/22:6(4Z,7Z,10Z,13Z,16Z,19Z)) => CDP-DG(16:0/22:6(4Z,7Z,10Z,13Z,16Z,19Z)) + Pyrophosphate; catalysed by Phosphatidate cytidylyltransferase 2 (Cds2); EC 2.7.7.41
6. CDP-DG(16:0/22:6(4Z,7Z,10Z,13Z,16Z,19Z)) + Glycerol 3-phosphate => Cytidine monophosphate + PGP(16:0/22:6(4Z,7Z,10Z,13Z,16Z,19Z)); catalysed by CDP-diacylglycerol--glycerol-3-phosphate 3-phosphatidyltransferase, mitochondrial (Pgs1); EC 2.7.8.5
7. Water + PGP(16:0/22:6(4Z,7Z,10Z,13Z,16Z,19Z)) => PG(16:0/22:6(4Z,7Z,10Z,13Z,16Z,19Z)) + Phosphate; catalysed by Phosphatidylglycerophosphatase and protein-tyrosine phosphatase 1 (Ptpmt1)
8. PG(16:0/22:6(4Z,7Z,10Z,13Z,16Z,19Z)) + CDP-DG(16:1(9Z)/16:0) => CL(16:0/22:6(4Z,7Z,10Z,13Z,16Z,19Z)/16:1(9Z)/16:0) + Cytidine monophosphate; catalysed by Cardiolipin synthase (CMP-forming) (Crls1)

Linked pathways
Glycolysis via Dihydroxyacetone phosphate

Proteins
Glycerol-3-phosphate acyltransferase 1, mitochondrial (Gpam, Q61586); Phosphatidylglycerophosphatase and protein-tyrosine phosphatase 1 (Ptpmt1, Q66GT5); CDP-diacylglycerol--glycerol-3-phosphate 3-phosphatidyltransferase, mitochondrial (Pgs1, Q8BHF7); Phosphatidate cytidylyltransferase 2 (Cds2, Q99L43); 1-acyl-sn-glycerol-3-phosphate acyltransferase epsilon (Agpat5, Q9D1E8); Cardiolipin synthase (CMP-forming) (Crls1, Q80ZM8); Glycerol-3-phosphate dehydrogenase [NAD(+)], cytoplasmic (Gpd1, P13707)

Metabolites
CDP-DG(16:0/22:6(4Z,7Z,10Z,13Z,16Z,19Z)); CDP-DG(16:1(9Z)/16:0); CL(16:0/22:6(4Z,7Z,10Z,13Z,16Z,19Z)/16:1(9Z)/16:0); Coenzyme A; Cytidine monophosphate; Cytidine triphosphate; Dihydroxyacetone phosphate; Docosahexaenoyl-CoA; Glycerol 3-phosphate; Hydrogen Ion; LPA(16:0/0:0); NAD; NADH; PA(16:0/22:6(4Z,7Z,10Z,13Z,16Z,19Z)); PG(16:0/22:6(4Z,7Z,10Z,13Z,16Z,19Z)); PGP(16:0/22:6(4Z,7Z,10Z,13Z,16Z,19Z)); Palmityl-CoA; Phosphate; Pyrophosphate; Water